Pathway: Aminoacyl-tRNA biosynthesis - Clostridium beijerinckii NCIMB 14988
KEGG pathway cbei00970
Organism: Clostridium beijerinckii NCIMB 14988 (Prokaryotes > Bacteria > Clostridia > Clostridium)
Genes are placed on KEGG's reference pathway by orthology. The organism may not use every step.
Class: Genetic Information Processing > Translation

Reactions
  L-Tyrosine => L-Tyrosyl-tRNA(Tyr). ATP + L-Tyrosine + tRNA(Tyr) <=> AMP + Diphosphate + L-Tyrosyl-tRNA(Tyr) (R02918, EC 6.1.1.1). Catalysed by tyrosyl-tRNA synthetase: LF65_03115, LF65_05157.
  L-Alanine => L-Alanyl-tRNA. ATP + L-Alanine + tRNA(Ala) <=> AMP + Diphosphate + L-Alanyl-tRNA (R03038, EC 6.1.1.7). Catalysed by alanyl-tRNA synthetase: LF65_01228, LF65_05345.
  L-Arginine => L-Arginyl-tRNA(Arg). ATP + L-Arginine + tRNA(Arg) <=> AMP + Diphosphate + L-Arginyl-tRNA(Arg) (R03646, EC 6.1.1.19). Catalysed by arginyl-tRNA synthetase: LF65_01072.
  L-Aspartate => L-Aspartyl-tRNA(Asn). ATP + L-Aspartate + tRNA(Asn) <=> AMP + Diphosphate + L-Aspartyl-tRNA(Asn) (R03647, EC 6.1.1.23). Catalysed by nondiscriminating aspartyl-tRNA synthetase: LF65_03514.
  L-Asparagine => L-Asparaginyl-tRNA(Asn). ATP + L-Asparagine + tRNA(Asn) <=> AMP + Diphosphate + L-Asparaginyl-tRNA(Asn) (R03648, EC 6.1.1.22). Catalysed by asparaginyl-tRNA synthetase: LF65_00098.
  L-Asparaginyl-tRNA(Asn) => L-Aspartyl-tRNA(Asn). L-Asparaginyl-tRNA(Asn) + L-Glutamate + Orthophosphate + ADP <=> L-Aspartyl-tRNA(Asn) + L-Glutamine + ATP + H2O (R04212, EC 6.3.5.6). Catalysed by aspartyl-tRNA(Asn)/glutamyl-tRNA(Gln) amidotransferase subunit A: gatA (LF65_03512); aspartyl-tRNA(Asn)/glutamyl-tRNA(Gln) amidotransferase subunit B: LF65_03511; aspartyl-tRNA(Asn)/glutamyl-tRNA(Gln) amidotransferase subunit C: LF65_03513.
  L-Cysteine => L-Cysteinyl-tRNA(Cys). ATP + L-Cysteine + tRNA(Cys) <=> AMP + Diphosphate + L-Cysteinyl-tRNA(Cys) (R03650, EC 6.1.1.16). Catalysed by cysteinyl-tRNA synthetase: LF65_00166.
  L-Glutamine => Glutaminyl-tRNA. ATP + L-Glutamine + tRNA(Gln) <=> AMP + Diphosphate + Glutaminyl-tRNA (R03652, EC 6.1.1.18). Catalysed by glutaminyl-tRNA synthetase: LF65_01525.
  Glutaminyl-tRNA => L-Glutamyl-tRNA(Gln). Glutaminyl-tRNA + L-Glutamate + Orthophosphate + ADP <=> L-Glutamyl-tRNA(Gln) + L-Glutamine + ATP + H2O (R03905, EC 6.3.5.7). Catalysed by aspartyl-tRNA(Asn)/glutamyl-tRNA(Gln) amidotransferase subunit A: gatA; aspartyl-tRNA(Asn)/glutamyl-tRNA(Gln) amidotransferase subunit B: LF65_03511; aspartyl-tRNA(Asn)/glutamyl-tRNA(Gln) amidotransferase subunit C: LF65_03513.
  Glycine => Glycyl-tRNA(Gly). ATP + Glycine + tRNA(Gly) <=> AMP + Diphosphate + Glycyl-tRNA(Gly) (R03654, EC 6.1.1.14). Catalysed by glycyl-tRNA synthetase: LF65_00136.
  L-Histidine => L-Histidyl-tRNA(His). ATP + L-Histidine + tRNA(His) <=> AMP + Diphosphate + L-Histidyl-tRNA(His) (R03655, EC 6.1.1.21). Catalysed by histidyl-tRNA synthetase: LF65_01759.
  L-Isoleucine => L-Isoleucyl-tRNA(Ile). ATP + L-Isoleucine + tRNA(Ile) <=> AMP + Diphosphate + L-Isoleucyl-tRNA(Ile) (R03656, EC 6.1.1.5). Catalysed by isoleucyl-tRNA synthetase: LF65_00047.
  L-Leucine => L-Leucyl-tRNA. ATP + L-Leucine + tRNA(Leu) <=> AMP + Diphosphate + L-Leucyl-tRNA (R03657, EC 6.1.1.4). Catalysed by leucyl-tRNA synthetase: LF65_05120.
  L-Lysine => L-Lysyl-tRNA. ATP + L-Lysine + tRNA(Lys) <=> AMP + Diphosphate + L-Lysyl-tRNA (R03658, EC 6.1.1.6). Catalysed by lysyl-tRNA synthetase, class II: LF65_00132, LF65_04039.
  L-Methionine => L-Methionyl-tRNA. ATP + L-Methionine + tRNA(Met) <=> AMP + Diphosphate + L-Methionyl-tRNA (R03659, EC 6.1.1.10). Catalysed by methionyl-tRNA synthetase: LF65_00057, LF65_03668.
  L-Methionyl-tRNA + 10-Formyltetrahydrofolate <=> Tetrahydrofolate + N-Formylmethionyl-tRNA (R03940, EC 2.1.2.9). Catalysed by methionyl-tRNA formyltransferase: LF65_01269, LF65_03661.
  L-Phenylalanine => L-Phenylalanyl-tRNA(Phe). ATP + L-Phenylalanine + tRNA(Phe) <=> AMP + Diphosphate + L-Phenylalanyl-tRNA(Phe) (R03660, EC 6.1.1.20). Catalysed by phenylalanyl-tRNA synthetase alpha chain: pheS (LF65_01789); phenylalanyl-tRNA synthetase beta chain: LF65_01790.
  L-Proline => L-Prolyl-tRNA(Pro). ATP + L-Proline + tRNA(Pro) <=> AMP + Diphosphate + L-Prolyl-tRNA(Pro) (R03661, EC 6.1.1.15). Catalysed by prolyl-tRNA synthetase: LF65_00165.
  L-Serine => L-Seryl-tRNA(Ser). ATP + L-Serine + tRNA(Ser) <=> AMP + Diphosphate + L-Seryl-tRNA(Ser) (R03662, EC 6.1.1.11). Catalysed by seryl-tRNA synthetase: LF65_01530.
  L-Threonine => L-Threonyl-tRNA(Thr). ATP + L-Threonine + tRNA(Thr) <=> AMP + Diphosphate + L-Threonyl-tRNA(Thr) (R03663, EC 6.1.1.3). Catalysed by threonyl-tRNA synthetase: LF65_00312, LF65_03689.
  L-Tryptophan => L-Tryptophanyl-tRNA(Trp). ATP + L-Tryptophan + tRNA(Trp) <=> AMP + Diphosphate + L-Tryptophanyl-tRNA(Trp) (R03664, EC 6.1.1.2). Catalysed by tryptophanyl-tRNA synthetase: LF65_00879.
  L-Valine => L-Valyl-tRNA(Val). ATP + L-Valine + tRNA(Val) <=> AMP + Diphosphate + L-Valyl-tRNA(Val) (R03665, EC 6.1.1.9). Catalysed by valyl-tRNA synthetase: LF65_01925.
  L-Aspartate => L-Aspartyl-tRNA(Asp). tRNA(Asp) + L-Aspartate + ATP <=> L-Aspartyl-tRNA(Asp) + Diphosphate + AMP (R05577, EC 6.1.1.12, 6.1.1.23). Catalysed by aspartyl-tRNA synthetase: LF65_01760; nondiscriminating aspartyl-tRNA synthetase: LF65_03514.
  L-Glutamate => L-Glutamyl-tRNA(Glu). tRNA(Glu) + L-Glutamate + ATP <=> L-Glutamyl-tRNA(Glu) + Diphosphate + AMP (R05578, EC 6.1.1.17). Catalysed by glutamyl-tRNA synthetase: LF65_01523.
  L-Serine => L-Seryl-tRNA(Sec). ATP + L-Serine + tRNA(Sec) <=> AMP + Diphosphate + L-Seryl-tRNA(Sec) (R08218, EC 6.1.1.11). Catalysed by seryl-tRNA synthetase: LF65_01530.

Other genes on the map
  LF65_00133: tRNA-Asn [K14220]
  LF65_06100: tRNA-Asn [K14220]
  LF65_02542: tRNA-Asp [K14221]
  LF65_00141: tRNA Cys [K14222]
  LF65_07170: tRNA-Glu [K14224]
  LF65_00400: tRNA-His [K14226]
  LF65_06025: tRNA-His [K14226]
  LF65_00422: tRNA-Ile [K14227]
  LF65_05499: tRNA-Phe [K14231]
  LF65_00542: tRNA-Trp [K14235]
